# De Novo Triacylglycerol Biosynthesis TG(i-22:0/i-22:0/17:0) (SMP0104357, PW105397)

Organism: Mus musculus
Category: Metabolic

## Description
A triglyceride (TG, triacylglycerol, TAG, or triacylglyceride) is an ester derived from glycerol and three fatty acids. Triglycerides are the main constituents of body fat in humans and other animals, as well as vegetable fat. They are also present in the blood to enable the bidirectional transference of adipose fat and blood glucose from the liver, and are a major component of human skin oils (Wikipedia). De novo biosynthesis of triglycerides is also known as the phosphatidic acid pathway, and it is mainly associated with the liver and adipose tissue. All membrane-localized enzymes are coloured dark green in the image. First, dihydroxyacetone phosphate (or glycerone phosphate) from glycolysis is used by the cytosolic enzyme glycerol-3-phosphate dehydrogenase [NAD(+)] to synthesize sn-glycerol 3-phosphate. Second, the mitochondrial outer membrane enzyme glycerol-3-phosphate acyltransferase esterifies an acyl-group to the sn-1 position of sn-glycerol 3-phosphate to form 1-acyl-sn-glycerol 3-phosphate (lysophosphatidic acid or LPA). The next three steps are localized to the endoplasmic reticulum membrane. The enzyme 1-acyl-sn-glycerol-3-phosphate acyltransferase converts LPA into phosphatidic acid (1,2-diacyl-sn-glycerol 3-phosphate) by esterifying an acyl-group to the sn-2 position of the glycerol backbone. Next, magnesium-dependent phosphatidate phosphatase catalyzes the conversion of phosphatidic acid into diacylglycerol. Last, the enzyme diacylglycerol O-acyltransferase synthesizes triacylglycerol from diacylglycerol and a fatty acyl-CoA.

## Steps
1. NADH + Dihydroxyacetone phosphate + Hydrogen Ion => NAD + Glycerol 3-phosphate; enzyme: Glycerol-3-phosphate dehydrogenase [NAD(+)], cytoplasmic (Gpd1)
2. Isodocosanoyl-CoA + Glycerol 3-phosphate => Coenzyme A + LPA(i-22:0/0:0); enzyme: Glycerol-3-phosphate acyltransferase 1, mitochondrial (Gpam)
3. Transport: LPA(i-22:0/0:0) [Mitochondrial Outer Membrane] => LPA(i-22:0/0:0) [Endoplasmic Reticulum Membrane]
4. LPA(i-22:0/0:0) + Isodocosanoyl-CoA => Coenzyme A + PA(i-22:0/i-22:0); enzyme: 1-acyl-sn-glycerol-3-phosphate acyltransferase beta (Agpat2)
5. Water + PA(i-22:0/i-22:0) => DG(i-22:0/i-22:0/0:0) + Phosphate; enzyme: Phosphatidate phosphatase LPIN1 (Lpin1)
6. DG(i-22:0/i-22:0/0:0) + Heptadecanoyl-CoA => Coenzyme A + TG(i-22:0/i-22:0/17:0); enzyme: Diacylglycerol O-acyltransferase 1 (Dgat1)

## Linked pathways
Glycolysis via Dihydroxyacetone phosphate

## Proteins
Diacylglycerol O-acyltransferase 1 (Dgat1, Q9Z2A7); Glycerol-3-phosphate acyltransferase 1, mitochondrial (Gpam, Q61586); Phosphatidate phosphatase LPIN1 (Lpin1, Q91ZP3); 1-acyl-sn-glycerol-3-phosphate acyltransferase beta (Agpat2, Q8K3K7); Glycerol-3-phosphate dehydrogenase [NAD(+)], cytoplasmic (Gpd1, P13707)

## Metabolites
Coenzyme A; DG(i-22:0/i-22:0/0:0); Dihydroxyacetone phosphate; Glycerol 3-phosphate; Heptadecanoyl-CoA; Hydrogen Ion; Isodocosanoyl-CoA; LPA(i-22:0/0:0); NAD; NADH; PA(i-22:0/i-22:0); Phosphate; TG(i-22:0/i-22:0/17:0); Water